Sphingolipid metabolism in Yersinia pestis bv. Antiqua (strain Antiqua)
Subsystem of Path2Models BMID000000141013, a genome-scale metabolic model of Yersinia pestis bv. Antiqua (strain Antiqua). It holds 5 reactions and 3 genes.
The model assigns no subsystems; reactions are grouped by the KEGG pathway of their KEGG reaction, so a group may be only a fragment of its pathway. Arrows are two-way because the pipeline did not curate directions.

1. Digalactosylceramide galactohydrolase, EC 3.2.1.22
   H2O + lactosyl-N-acylsphingosine <-> D-galactosyl-N-acylsphingosine + D-galactopyranose  (intracellular)
   Genes: YPA_0878

2. R06099, EC 3.2.1.23
   H2O + lactosyl-N-acylsphingosine <-> beta-D-glucosyl-(1<->1)-ceramide + D-galactopyranose  (intracellular)
   Genes: YPA_1868

3. UDP-glucose:N-acylsphingosine D-glucosyltransferase, EC 2.4.1.80
   H(+) + UDP + beta-D-glucosyl-(1<->1)-ceramide <-> N-acylsphingosine + UDP-D-glucose(2-)  (intracellular)
   Genes: YPA_1365

4. D-Glucosyl-N-acylsphingosine glucohydrolase, EC 3.2.1.45, 3.2.1.62
   H2O + beta-D-glucosyl-(1<->1)-ceramide <-> N-acylsphingosine + D-glucopyranose  (intracellular)
   Genes: YPA_1365

5. UDP-galactose:beta-D-glucosyl-(1<->1)-ceramide beta-1,4-galactosyltransferase, EC 2.4.1.274, 2.4.1.275
   H(+) + UDP + lactosyl-N-acylsphingosine <-> beta-D-glucosyl-(1<->1)-ceramide + UDP-alpha-D-galactose  (intracellular)
   Genes: YPA_1868